A KEGG organism pathway
Organism: Yersinia hibernica LC20 (Prokaryotes > Bacteria > Enterobacteria > Yersinia)
Projected from a reference pathway through KEGG orthologs, so not all of it need apply to this organism.
Only part of this genome's gene assignments is listed here.

Genes
LC20_02517: glyceraldehyde-3-phosphate dehydrogenase [K00134; EC 1.2.1.12]

Name of this pathway: Pathogenic Escherichia coli infection - Yersinia hibernica LC20
KEGG pathway yel05130
Class: Human Diseases > Infectious disease: bacterial

Enteropathogenic E. coli (EPEC) and enterohemorrhagic E. coli (EHEC) are closely related pathogenic strains of Escherichia coli. The hallmark of EPEC/EHEC infections is induction of attaching and effacing (A/E) lesions that damage intestinal epithelial cells. The capacity to form A/E lesions is encoded mainly by the locus of enterocyte effacement (LEE) pathogenicity island. Tir, Map, EspF, EspG are known LEE-encoded effector proteins secreted via the type III secretion system, which is also LEE-encoded, into the host cell. EPEC and EHEC Tir's link the extracellular bacterium to the cell cytoskeleton. Map and EspF are involved in mitochondrion membrane permeabilization. EspG interacts with tubulins and stimulates microtubule destabilization. LEE-encoded adhesin or intimin (Eae) is exported via the general secretory pathway to the periplasm, where it is inserted into the outer membrane. In addition to Tir, two potential host cell-carried intimin receptors, beta1 integrin (ITGB1) and nucleolin (NCL), have so far been identified. The distinguishing feature of EHEC is the elaboration of Shiga-like toxin (Stx). Stx cleaves ribosomal RNA, thereby disrupting protein synthesis and killing the intoxicated epithelial or endothelial cells.
